universe_draft (cdanielmachado/carveme): Fatty acid elongation in mitochondria
Organism: an organism or community that the file does not name
11 reactions.
The model file names no subsystems; reactions are grouped by the subsystem or pathway that their identifiers have in BiGG, VMH, KEGG or MetaCyc, so a group may be only a fragment of its pathway.

1. Acetyl-CoA C-acyltransferase (C6:0) (ACACT2m), EC 2.3.1.9
   Acetyl-CoA + Butanoyl-CoA <=> CoA + 3-Oxohexanoyl-CoA  (mitochondria)

2. 3-hydroxyacyl-CoA dehydrogenase (C6:0) (HACD2m), EC 1.1.1.35
   H+ + NADH + 3-Oxohexanoyl-CoA <=> NAD+ + (S)-3-Hydroxyhexanoyl-CoA  (mitochondria)

3. Enoyl-CoA hydratase (C6:0) (ECOAH2m), EC 4.2.1.74
   (S)-3-Hydroxyhexanoyl-CoA <=> H2O + Trans-Hex-2-enoyl-CoA  (mitochondria)

4. Acetyl-CoA C-acyltransferase (C8:0) (ACACT3m), EC 2.3.1.9
   Acetyl-CoA + Hexanoyl-CoA (n-C6:0CoA) <=> CoA + 3-Oxooctanoyl-CoA  (mitochondria)

5. 3-hydroxyacyl-CoA dehydrogenase (C8:0) (HACD3m), EC 1.1.1.35
   H+ + NADH + 3-Oxooctanoyl-CoA <=> NAD+ + (S)-3-Hydroxyoctanoyl-CoA  (mitochondria)

6. Enoyl-CoA hydratase (C8:0) (ECOAH3m), EC 4.2.1.74
   (S)-3-Hydroxyoctanoyl-CoA <=> H2O + Trans-Oct-2-enoyl-CoA  (mitochondria)

7. Trans-2-enoyl-CoA reductase (NADPH) (C8:0) (ACOAR3m), EC 1.3.1.8
   H+ + NADPH + Trans-Oct-2-enoyl-CoA <=> NADP+ + Octanoyl-CoA (n-C8:0CoA)  (mitochondria)

8. Enoyl-CoA hydratase (C14:0) (ECOAH6m), EC 4.2.1.74
   (S)-3-Hydroxytetradecanoyl-CoA <=> H2O + Trans-Tetradec-2-enoyl-CoA  (mitochondria)

9. Trans-2-enoyl-CoA reductase (NADPH) (C14:0) (ACOAR6m), EC 1.3.1.8
   H+ + NADPH + Trans-Tetradec-2-enoyl-CoA <=> NADP+ + Tetradecanoyl-CoA (n-C14:0CoA)  (mitochondria)

10. 3-hydroxyacyl-CoA dehydrogenase (C16:0) (HACD7m), EC 1.1.1.35
   H+ + NADH + 3-Oxohexadecanoyl-CoA <=> NAD+ + (S)-3-Hydroxyhexadecanoyl-CoA  (mitochondria)

11. Enoyl-CoA hydratase (C16:0) (ECOAH7m), EC 4.2.1.74
   (S)-3-Hydroxyhexadecanoyl-CoA <=> H2O + Trans-Hexadec-2-enoyl-CoA  (mitochondria)